16bestgem Ectocarpus sp6 SP: cholesterol biosynthesis (diatoms)
Organism: Ectocarpus
6 reactions and 11 genes.

1. cycloeucalenol lyase (cyclopropane-decyclizing)
   31-norcycloartenol -> 4α,14α-dimethyl-5α-cholesta-8,24-dien-3β-ol  (cytosol)
   Genes: Ecto_sp6_S_contig36_10543_1

2. sterol,NADPH:oxygen oxidoreductase (14-methyl cleaving)
   3 dioxygen + 3 a reduced [NADPH-hemoprotein reductase] + 4α,14α-dimethyl-5α-cholesta-8,24-dien-3β-ol -> 4 H2O + 3 an oxidized [NADPH-hemoprotein reductase] + H+ + 4α-methyl-5α-cholesta-8,14,24-trien-3β-ol + formate  (cytosol)
   Genes: Ecto_sp6_S_contig41_12005_1

3. sterol,NADPH:oxygen oxidoreductase (14-methyl cleaving)
   4α-methyl-5α-cholesta-8,14,24-trien-3β-ol + NADPH + H+ -> 4α-methyl-zymosterol + NADP+  (cytosol)
   Genes: (Ecto_sp6_S_contig68_15728_1) or (Ecto_sp6_S_contig27_8155_1)

4. 4-methylsterol monooxygenase
   4α-methyl-zymosterol + 3 dioxygen + 6 a ferrocytochrome b5 + 5 H+ -> 4α-carboxy-5α-cholesta-8,24-dien-3β-ol + 6 a ferricytochrome b5 + 4 H2O  (cytosol)
   Genes: (Ecto_sp6_S_contig24_7482_1) or (Ecto_sp6_S_contig24_7481_1)

5. RXN-11887
   5α-cholesta-7,24-dien-3β-ol + 2 a ferrocytochrome b5 + dioxygen + 2 H+ -> 7-dehydrodesmosterol + 2 a ferricytochrome b5 + 2 H2O  (cytosol)
   Genes: (Ecto_sp6_S_contig49_13073_1) or (Ecto_sp6_S_contig68_15681_1)

6. RXN66-27
   7-dehydrodesmosterol + NADPH + H+ -> desmosterol + NADP+  (cytosol)
   Genes: (Ecto_sp6_S_contig117_1838_1 and Ecto_sp6_S_contig127_2499_1) or (Ecto_sp6_S_contig2_5978_1)